ReBMGlu (HelgeMonsson/MasterThesis): Transport
Organism: Escherichia coli str. K-12 substr. MG1655
4 reactions and 2 genes.
The model file names no subsystems; reactions are grouped by the subsystem or pathway that their identifiers have in BiGG, VMH, KEGG or MetaCyc, so a group may be only a fragment of its pathway.

1. DsbA protein reoxidation reaction (aerobic)
   Periplasmic protein disulfide isomerase I (reduced) [periplasm] + Ubiquinone-8 [cytosol] → Periplasmic protein disulfide isomerase I (oxidized) [periplasm] + Ubiquinol-8 [cytosol]
   Genes: dsbB and dsbA

2. DsbA protein reoxidation reaction (anaerobic)
   Periplasmic protein disulfide isomerase I (reduced) [periplasm] + Menaquinone 8 [cytosol] → Periplasmic protein disulfide isomerase I (oxidized) [periplasm] + Menaquinol 8 [cytosol]
   Genes: dsbB and dsbA

3. Sum of Lipid components of biomass going into the biomass reaction
   0.665433 Phosphatidylethanolamine (dihexadecanoyl, n-C16:0) [periplasm] + 0.784309 Phosphatidylethanolamine (dihexadec-9enoyl, n-C16:1) [periplasm] → BM_Lipid [cytosol]

4. Sum of CellWall components of biomass going into the biomass reaction
   0.223559 Two disacharide linked murein units, pentapeptide crosslinked tetrapeptide (A2pm->D-ala) (middle of chain) [periplasm] + 0.313054 KDO(2)-lipid IV(A) [extracellular space] + 0.000884969 Undecaprenyl diphosphate [cytosol] → BM_CellWall [cytosol]